Chloroalkane and chloroalkene degradation - Novosphingobium sp. BL-52-GroH
KEGG pathway novb00625
Organism: Novosphingobium sp. BL-52-GroH (Prokaryotes > Bacteria > Alphaproteobacteria > Novosphingobium)
Projected from a reference pathway through KEGG orthologs, so not all of it need apply to this organism.
Only part of this genome's gene assignments is listed here.
Class: Metabolism > Xenobiotics biodegradation and metabolism

[Reactions]
  Formaldehyde => Formate. Formaldehyde + NAD+ + H2O <=> Formate + NADH + H+ (R00604, EC 1.2.1.46). Catalysed by glutathione-independent formaldehyde dehydrogenase: fdhA (ACFFDA_09595).
  Chloroacetaldehyde => Chloroacetic acid. Chloroacetaldehyde + NAD+ + H2O <=> Chloroacetic acid + NADH + H+ (R05286, EC 1.2.1.3). Catalysed by aldehyde dehydrogenase (NAD+): ACFFDA_08310, ACFFDA_13145, ACFFDA_24150.
  trans-3-Chloro-2-propene-1-ol => trans-3-Chloroallyl aldehyde. trans-3-Chloro-2-propene-1-ol + NAD+ <=> trans-3-Chloroallyl aldehyde + NADH + H+ (R05233, EC 1.1.1.1). Catalysed by S-(hydroxymethyl)glutathione dehydrogenase / alcohol dehydrogenase: ACFFDA_04260.
  trans-3-Chloroallyl aldehyde => trans-3-Chloroacrylic acid. trans-3-Chloroallyl aldehyde + H2O <=> trans-3-Chloroacrylic acid + 2 H+ (R05237, EC 1.2.1.3). Catalysed by aldehyde dehydrogenase (NAD+): ACFFDA_08310, ACFFDA_13145, ACFFDA_24150.
  cis-3-Chloro-2-propene-1-ol => cis-3-Chloroallyl aldehyde. cis-3-Chloro-2-propene-1-ol + NAD+ <=> cis-3-Chloroallyl aldehyde + NADH + H+ (R05234, EC 1.1.1.1). Catalysed by S-(hydroxymethyl)glutathione dehydrogenase / alcohol dehydrogenase: ACFFDA_04260.
  cis-3-Chloroallyl aldehyde => cis-3-Chloroacrylic acid. cis-3-Chloroallyl aldehyde + H2O <=> cis-3-Chloroacrylic acid + 2 H+ (R05238, EC 1.2.1.3). Catalysed by aldehyde dehydrogenase (NAD+): ACFFDA_08310, ACFFDA_13145, ACFFDA_24150.
